One subsystem of SRR22360824_bin.17 (ParkinsonLab/Chicken_microbiome), a genome-scale metabolic model of an organism or community that the file does not name: 85 reactions and 3 genes.

1. Butanoate:CoA ligase (AMP-forming), EC 6.2.1.3
   ATP + CoA + Butyrate => PPi + H+ + AMP + Butyryl-CoA  (cytosol)

2. Palmitate:CoA ligase (AMP-forming), EC 6.2.1.3
   ATP + CoA + Palmitate => PPi + H+ + AMP + Palmitoyl-CoA  (cytosol)

3. FACOAL140(ISO), EC 6.2.1.3
   ATP + CoA + fa1 => PPi + AMP + fa1coa  (cytosol)

4. FACOAL150(anteiso), EC 6.2.1.3
   ATP + CoA + fa4 => PPi + AMP + fa4coa  (cytosol)

5. FACOAL150(ISO), EC 6.2.1.3
   ATP + CoA + fa3 => PPi + AMP + fa3coa  (cytosol)

6. FACOAL160(ISO), EC 6.2.1.3
   ATP + CoA + fa6 => PPi + AMP + fa6coa  (cytosol)

7. FACOAL170(anteiso), EC 6.2.1.3
   ATP + CoA + fa12 => PPi + AMP + fa12coa  (cytosol)

8. FACOAL170(ISO), EC 6.2.1.3
   ATP + CoA + fa11 => PPi + AMP + fa11coa  (cytosol)

9. Dodecanoyl-[acyl-carrier protein]:malonyl-CoA C-acyltransferase(decarboxylating, oxoacyl- and enoyl-reducing), EC 1.3.1.9
   H+ + NADH + (2E)-Dodecenoyl-[acp] => NAD + Dodecanoyl-ACP  (cytosol)
   Genes: k141_160364_8840_8082

10. dodecanoyl-[acyl-carrier-protein]:malonyl-[acyl-carrier-protein] C-acyltransferase (decarboxylating), EC 2.3.1.179, 2.3.1.41
   H+ + Dodecanoyl-ACP + Malonyl-acyl-carrierprotein- => CO2 + ACP + 3-oxotetradecanoyl-acp  (cytosol)
   Genes: k141_160364_14586_13357

11. 3-oxoacyl-[acyl-carrier-protein] synthase III, beta-ketoacyl-ACP synthase III / 3-ketoacyl-acyl carrier protein synthase III (KAS III), EC 2.3.1.179
   Acetyl-CoA + ACP <=> CoA + Acetyl-ACP  (cytosol)
   Genes: k141_160364_14580_13354

12. Acyl-[acyl-carrier-protein]:malonyl-[acyl-carrier-protein] C-acyltransferase (decarboxylating), EC 2.3.1.179, 2.3.1.41
   H+ + Malonyl-acyl-carrierprotein- + Acetyl-ACP => CO2 + ACP + Acetoacetyl-ACP  (cytosol)
   Genes: k141_160364_14586_13357

13. Dodecanoyl-[acyl-carrier-protein] hydrolase, EC 3.1.2.14
   H2O + Dodecanoyl-ACP => H+ + ACP + ddca  (cytosol)

14. acyl-coenzyme A ligase, EC 6.2.1.3
   ATP + CoA + ddca => PPi + H+ + AMP + Lauroyl-CoA  (cytosol)

15. (3R)-3-Hydroxybutanoyl-[acyl-carrier-protein] hydro-lyase, EC 4.2.1.59, 4.2.1.58, 4.2.1.60, 4.2.1.61
   (R)-3-Hydroxybutanoyl-[acyl-carrier protein] => H2O + But-2-enoyl-[acyl-carrier protein]  (cytosol)

16. Butyryl-[acyl-carrier protein]:malonyl-CoA C-acyltransferase(decarboxylating, oxoacyl- and enoyl-reducing), EC 1.3.1.9
   H+ + NADH + But-2-enoyl-[acyl-carrier protein] => NAD + Butyryl-ACP  (cytosol)
   Genes: k141_160364_8840_8082

17. butyryl-[acyl-carrier protein]:malonyl-[acyl-carrier-protein] C-acyltransferase (decarboxylating), EC 2.3.1.179, 2.3.1.41
   H+ + Butyryl-ACP + Malonyl-acyl-carrierprotein- => CO2 + ACP + 3-Oxohexanoyl-[acp]  (cytosol)
   Genes: k141_160364_14586_13357

18. 3-hydroxyacyl-[acyl-carrier-protein] dehydratase (n-C4:0), EC 4.2.1.59, 4.2.1.58, 4.2.1.60, 4.2.1.61
   (R)-3-Hydroxyacyl-[acyl-carrier protein] <=> H2O + But-2-enoyl-[acyl-carrier protein]  (cytosol)

19. (3R)-3-Hydroxybutanoyl-[acyl-carrier-protein] hydro-lyase, EC 4.2.1.59, 4.2.1.58, 4.2.1.60, 4.2.1.61
   D-3-Hydroxyhexanoyl-[acp] <=> H2O + (2E)-Hexenoyl-[acp]  (cytosol)

20. Hexanoyl-[acyl-carrier protein]:malonyl-CoA C-acyltransferase(decarboxylating, oxoacyl- and enoyl-reducing), EC 1.3.1.9
   H+ + NADH + (2E)-Hexenoyl-[acp] => NAD + Hexanoyl-ACP  (cytosol)
   Genes: k141_160364_8840_8082

21. hexanoyl-[acyl-carrier protein]:malonyl-[acyl-carrier-protein] C-acyltransferase (decarboxylating), EC 2.3.1.179, 2.3.1.41
   H+ + Hexanoyl-ACP + Malonyl-acyl-carrierprotein- => CO2 + ACP + 3-oxooctanoyl-acp  (cytosol)
   Genes: k141_160364_14586_13357

22. (3R)-3-Hydroxypalmitoyl-[acyl-carrier-protein] hydro-lyase, EC 4.2.1.59, 4.2.1.58, 4.2.1.60, 4.2.1.61
   R-3-hydroxypalmitoyl-acyl-carrierprotein- <=> H2O + (2E)-Hexadecenoyl-[acp]  (cytosol)

23. Hexadecanoyl-[acyl-carrier protein]:malonyl-CoA C-acyltransferase(decarboxylating, oxoacyl- and enoyl-reducing), EC 1.3.1.9
   H+ + NADH + (2E)-Hexadecenoyl-[acp] => NAD + hexadecanoyl-acp  (cytosol)
   Genes: k141_160364_8840_8082

24. trans hexadecenoyl-[acp] reductase, EC 1.3.1.9
   H+ + NADH + (2E)-Hexadecenoyl-[acp] => NAD + Palmitoyl-ACP  (cytosol)
   Genes: k141_160364_8840_8082

25. 3-oxoacyl-[acyl-carrier-protein] synthase (n-C18:0), EC 2.3.1.179, 2.3.1.41
   H+ + Malonyl-acyl-carrierprotein- + Palmitoyl-ACP => CO2 + ACP + 3-Oxooctadecanoyl-[acyl-carrier protein]  (cytosol)
   Genes: k141_160364_14586_13357

26. (3R)-3-Hydroxybutanoyl-[acyl-carrier-protein] hydro-lyase, EC 4.2.1.59, 4.2.1.58, 4.2.1.60, 4.2.1.61
   (R)-3-Hydroxydecanoyl-[acyl-carrier protein] <=> H2O + (2E)-Decenoyl-[acp]  (cytosol)

27. Decanoyl-[acyl-carrier protein]:malonyl-CoA C-acyltransferase(decarboxylating, oxoacyl- and enoyl-reducing), EC 1.3.1.9
   H+ + NADH + (2E)-Decenoyl-[acp] => NAD + Decanoyl-ACP  (cytosol)
   Genes: k141_160364_8840_8082

28. Decanoyl-[acyl-carrier protein]:malonyl-[acyl-carrier-protein] C-acyltransferase (decarboxylating), EC 2.3.1.179, 2.3.1.41
   H+ + Decanoyl-ACP + Malonyl-acyl-carrierprotein- => CO2 + ACP + 3-oxododecanoyl-acp  (cytosol)
   Genes: k141_160364_14586_13357

29. fatty-acyl-ACP hydrolase, EC 3.1.2.14
   H2O + Decanoyl-ACP => H+ + ACP + Decanoate  (cytosol)

30. fatty-acid--CoA ligase (decanoate), peroxisomal, EC 6.2.1.3
   ATP + CoA + Decanoate => PPi + H+ + AMP + Decanoyl-CoA  (cytosol)

31. (3R)-3-Hydroxybutanoyl-[acyl-carrier-protein] hydro-lyase, EC 4.2.1.59, 4.2.1.58, 4.2.1.60, 4.2.1.61
   (R)-3-Hydroxyoctanoyl-[acyl-carrier protein] => H2O + (2E)-Octenoyl-[acp]  (cytosol)

32. Octanoyl-[acyl-carrier protein]:malonyl-CoA C-acyltransferase(decarboxylating, oxoacyl- and enoyl-reducing), EC 1.3.1.9
   H+ + NADH + (2E)-Octenoyl-[acp] => NAD + Octanoyl-ACP  (cytosol)
   Genes: k141_160364_8840_8082

33. Octanoyl-[acyl-carrier protein]:malonyl-[acyl-carrier-protein] C-acyltransferase (decarboxylating), EC 2.3.1.179, 2.3.1.41
   H+ + Octanoyl-ACP + Malonyl-acyl-carrierprotein- => CO2 + 3-oxodecanoyl-acp + ACP  (cytosol)
   Genes: k141_160364_14586_13357

34. fatty-acyl-ACP hydrolase, EC 3.1.2.14
   H2O + Octanoyl-ACP => H+ + ACP + octanoate  (cytosol)

35. octanoyl-CoA ligase, EC 6.2.1.3
   ATP + CoA + octanoate => PPi + H+ + AMP + Octanoyl-CoA  (cytosol)

36. (3R)-3-Hydroxypalmitoyl-[acyl-carrier-protein] hydro-lyase, EC 4.2.1.59, 4.2.1.58, 4.2.1.60, 4.2.1.61
   HMA <=> H2O + (2E)-Tetradecenoyl-[acp]  (cytosol)

37. Tetradecanoyl-[acyl-carrier protein]:malonyl-CoA C-acyltransferase(decarboxylating, oxoacyl- and enoyl-reducing), EC 1.3.1.9
   H+ + NADH + (2E)-Tetradecenoyl-[acp] => NAD + Myristoyl-ACP  (cytosol)
   Genes: k141_160364_8840_8082

38. Tetradecanoyl-[acyl-carrier protein]:malonyl-[acyl-carrier-protein] C-acyltransferase (decarboxylating), EC 2.3.1.179, 2.3.1.41
   H+ + Myristoyl-ACP + Malonyl-acyl-carrierprotein- => CO2 + ACP + 3-oxohexadecanoyl-acp  (cytosol)
   Genes: k141_160364_14586_13357

39. fatty-acyl-ACP hydrolase, EC 3.1.2.14
   H2O + Myristoyl-ACP => H+ + ACP + Myristic acid  (cytosol)

40. acyl-coenzyme A ligase, EC 6.2.1.3
   ATP + CoA + Myristic acid => PPi + H+ + AMP + Myristoyl-CoA  (cytosol)

41. acyl-[acyl-carrier-protein]:NAD+ oxidoreductase, EC 1.3.1.9
   H+ + NADH + trans-2,3-Dehydroacyl-[acyl-carrier protein] => NAD + Acyl-[acyl-carrier protein]  (cytosol)
   Genes: k141_160364_8840_8082

42. (3R)-3-Hydroxypalmitoyl-[acyl-carrier protein] hydro-lyase, EC 4.2.1.59, 4.2.1.58, 4.2.1.60, 4.2.1.61
   R-3-hydroxypalmitoyl-acyl-carrierprotein- <=> H2O + 2-Hexadecenoyl-[acyl-carrier protein]  (cytosol)

43. rxn07579, EC 1.3.1.9
   H+ + NADH + (2E)-Octadecenoyl-[acp] => NAD + Stearoyl-[acyl-carrier protein]  (cytosol)
   Genes: k141_160364_8840_8082

44. RXN-9548, EC 3.1.2.14
   H2O + Stearoyl-[acyl-carrier protein] => H+ + ACP + ocdca  (cytosol)

45. acyl-coenzyme A ligase, EC 6.2.1.3
   ATP + CoA + ocdca => PPi + H+ + AMP + strcoa  (cytosol)

46. 3-hydroxyacyl-[acyl-carrier-protein] dehydratase (n-C12:1), EC 4.2.1.59, 4.2.1.58, 4.2.1.60, 4.2.1.61
   (R)-3-hydroxy-cis-dodec-5-enoyl-[acyl-carrier protein] => H2O + trans-3-cis-5-dodecenoyl-[acyl-carrier protein]  (cytosol)

47. enoyl-[acyl-carrier-protein] reductase (NADH) (n-C12:1), EC 1.3.1.9
   H+ + NADH + trans-3-cis-5-dodecenoyl-[acyl-carrier protein] <=> NAD + cis-dodec-5-enoyl-[acyl-carrier protein]  (cytosol)
   Genes: k141_160364_8840_8082

48. 3-oxoacyl-[acyl-carrier-protein] synthase (n-C14:1), EC 2.3.1.179, 2.3.1.41
   H+ + Malonyl-acyl-carrierprotein- + cis-dodec-5-enoyl-[acyl-carrier protein] => CO2 + ACP + 3-oxo-cis-myristol-7-eoyl-[acyl-carrier protein]  (cytosol)
   Genes: k141_160364_14586_13357

49. 3-hydroxyacyl-[acyl-carrier-protein] dehydratase (n-C14:1), EC 4.2.1.59, 4.2.1.58, 4.2.1.60, 4.2.1.61
   (R)-3-hydroxy-cis-myristol-7-eoyl-[acyl-carrier protein] => H2O + trans-3-cis-7-myristoleoyl-[acyl-carrier protein]  (cytosol)

50. enoyl-[acyl-carrier-protein] reductase (NADH) (n-C14:1), EC 1.3.1.9
   H+ + NADH + trans-3-cis-7-myristoleoyl-[acyl-carrier protein] <=> NAD + Tetradecenoyl-ACP  (cytosol)
   Genes: k141_160364_8840_8082

51. 3-oxoacyl-[acyl-carrier-protein] synthase (n-C16:1), EC 2.3.1.179, 2.3.1.41
   H+ + Malonyl-acyl-carrierprotein- + Tetradecenoyl-ACP => CO2 + ACP + 3-oxo-cis-palm-9-eoyl-[acyl-carrier protein]  (cytosol)
   Genes: k141_160364_14586_13357

52. 3-hydroxyacyl-[acyl-carrier-protein] dehydratase (n-C16:1), EC 4.2.1.59, 4.2.1.58, 4.2.1.60, 4.2.1.61
   (R)-3-hydroxy-cis-palm-9-eoyl-[acyl-carrier protein] => H2O + trans-3-cis-9-palmitoleoyl-[acyl-carrier protein]  (cytosol)

53. enoyl-[acyl-carrier-protein] reductase (NADH) (n-C16:1), EC 1.3.1.9
   H+ + NADH + trans-3-cis-9-palmitoleoyl-[acyl-carrier protein] <=> NAD + Hexadecenoyl-ACP  (cytosol)
   Genes: k141_160364_8840_8082

54. 3-oxoacyl-[acyl-carrier-protein] synthase (n-C18:1), EC 2.3.1.179, 2.3.1.41
   H+ + Malonyl-acyl-carrierprotein- + Hexadecenoyl-ACP => CO2 + ACP + 3-oxo-cis-vacc-11-enoyl-[acyl-carrier protein]  (cytosol)
   Genes: k141_160364_14586_13357

55. 3-hydroxyacyl-[acyl-carrier-protein] dehydratase (n-C18:0), EC 4.2.1.59, 4.2.1.58, 4.2.1.60, 4.2.1.61
   R-3-Hydroxyoctadecanoyl-acyl-carrierprotein- => H2O + trans-octadec-2-enoyl-[acyl-carrier protein]  (cytosol)

56. 3-hydroxyacyl-[acyl-carrier-protein] dehydratase (n-C18:1), EC 4.2.1.59, 4.2.1.58, 4.2.1.60, 4.2.1.61
   (R)-3-hydroxy-cis-vacc-11-enoyl-[acyl-carrier protein] => H2O + trans-3-cis-11-vacceoyl-[acyl-carrier protein]  (cytosol)

57. enoyl-[acyl-carrier-protein] reductase (NADH) (n-C18:1), EC 1.3.1.9
   H+ + NADH + trans-3-cis-11-vacceoyl-[acyl-carrier protein] <=> NAD + Octadecenoyl-ACP  (cytosol)
   Genes: k141_160364_8840_8082

58. 3-oxoacyl-[acyl-carrier-protein] synthase (n-C12:1), EC 2.3.1.179, 2.3.1.41
   H+ + Malonyl-acyl-carrierprotein- + cis-dec-3-enoyl-[acyl-carrier protein] => CO2 + ACP + 3-oxo-cis-dodec-5-enoyl-[acyl-carrier protein]  (cytosol)
   Genes: k141_160364_14586_13357

59. fatty-acid-CoA ligase (decanoate transport via vectoral Co-A coupling), EC 6.2.1.3
   ATP [cytosol] + CoA [cytosol] + H+ [extracellular space] + Decanoate [extracellular space] => PPi [cytosol] + 2 H+ [cytosol] + AMP [cytosol] + Decanoyl-CoA [cytosol]

60. fatty-acid-CoA ligase (dodecanoate transport via vectoral Co-A coupling), EC 6.2.1.3
   ATP [cytosol] + CoA [cytosol] + H+ [extracellular space] + ddca [extracellular space] => PPi [cytosol] + 2 H+ [cytosol] + AMP [cytosol] + Lauroyl-CoA [cytosol]

61. fatty-acid-CoA ligase (tetradecanoate transport via vectoral Co-A coupling), EC 6.2.1.3
   ATP [cytosol] + CoA [cytosol] + H+ [extracellular space] + Myristic acid [extracellular space] => PPi [cytosol] + 2 H+ [cytosol] + AMP [cytosol] + Myristoyl-CoA [cytosol]

62. fatty-acid-CoA ligase (tetradecenoate transport via vectoral Co-A coupling), EC 6.2.1.3
   ATP [cytosol] + CoA [cytosol] + H+ [extracellular space] + tetradecenoate [extracellular space] => PPi [cytosol] + H+ [cytosol] + AMP [cytosol] + Tetradecenoyl-CoA [cytosol]

63. fatty-acid-CoA ligase (hexadecanoate transport via vectoral Co-A coupling), EC 6.2.1.3
   ATP [cytosol] + CoA [cytosol] + H+ [extracellular space] + Palmitate [extracellular space] => PPi [cytosol] + 2 H+ [cytosol] + AMP [cytosol] + Palmitoyl-CoA [cytosol]

64. fatty-acid-CoA ligase (hexadecenoate transport via vectoral Co-A coupling), EC 6.2.1.3
   ATP [cytosol] + CoA [cytosol] + H+ [extracellular space] + hexadecenoate [extracellular space] => PPi [cytosol] + H+ [cytosol] + AMP [cytosol] + Hexadecenoyl-CoA [cytosol]

65. fatty-acid-CoA ligase (octadecanoate transport via vectoral Co-A coupling), EC 6.2.1.3
   ATP [cytosol] + CoA [cytosol] + H+ [extracellular space] + ocdca [extracellular space] => PPi [cytosol] + 2 H+ [cytosol] + AMP [cytosol] + strcoa [cytosol]

66. fatty-acid-CoA ligase (octadecenoate transport via vectoral Co-A coupling), EC 6.2.1.3
   ATP [cytosol] + CoA [cytosol] + H+ [extracellular space] + octadecenoate [extracellular space] => PPi [cytosol] + H+ [cytosol] + AMP [cytosol] + Octadecenoyl-CoA [cytosol]

67. fatty-acid-CoA ligase (hexanoate transport via vectoral Co-A coupling), EC 6.2.1.3
   ATP [cytosol] + CoA [cytosol] + H+ [extracellular space] + Hexanoate [extracellular space] => PPi [cytosol] + 2 H+ [cytosol] + AMP [cytosol] + Hexanoyl-CoA [cytosol]

68. fatty-acid-CoA ligase (octanoate transport via vectoral Co-A coupling), EC 6.2.1.3
   ATP [cytosol] + CoA [cytosol] + H+ [extracellular space] + octanoate [extracellular space] => PPi [cytosol] + 2 H+ [cytosol] + AMP [cytosol] + Octanoyl-CoA [cytosol]

69. fatty-acid--CoA ligase (octadecynoate), EC 6.2.1.3
   ATP + CoA + octadecynoate => PPi + AMP + Octadecynoyl-CoA  (cytosol)

70. fatty-acyl-ACP hydrolase, EC 3.1.2.14
   H2O + Octadecanoyl-ACP => H+ + ACP + ocdca  (cytosol)

71. fatty-acid--CoA ligase (Iso-C16:1), EC 6.2.1.3
   ATP + CoA + Fatty acid (Iso-C16:1) <=> PPi + H+ + AMP + Iso-C16:1 CoA  (cytosol)

72. fatty-acid--CoA ligase (anteiso-C17:1), EC 6.2.1.3
   ATP + CoA + Fatty acid (Anteiso-C17:1) <=> PPi + H+ + AMP + Anteiso-C17:1 CoA  (cytosol)

73. fatty-acid--CoA ligase (Iso-C17:1), EC 6.2.1.3
   ATP + CoA + Fatty acid (Iso-C17:1) <=> PPi + H+ + AMP + Iso-C17:1 CoA  (cytosol)

74. fatty-acid--CoA ligase (Iso-C14:0), EC 6.2.1.3
   ATP + CoA + fa1 => PPi + AMP + Iso-C14:0 CoA  (cytosol)

75. fatty-acid--CoA ligase (anteiso-C15:0), EC 6.2.1.3
   ATP + CoA + fa4 => PPi + AMP + Anteiso-C15:0 CoA  (cytosol)

76. fatty-acid--CoA ligase (Iso-C15:0), EC 6.2.1.3
   ATP + CoA + fa3 => PPi + AMP + Iso-C15:0 CoA  (cytosol)

77. fatty-acid--CoA ligase (Iso-C16:0), EC 6.2.1.3
   ATP + CoA + fa6 => PPi + AMP + Iso-C16:0 CoA  (cytosol)

78. fatty-acid--CoA ligase (Iso-C17:0), EC 6.2.1.3
   ATP + CoA + fa11 => PPi + AMP + Iso-C17:0 CoA  (cytosol)

79. acyl coa transferase (c18:1(c9)), EC 6.2.1.3
   ATP + CoA + Oleate => PPi + H+ + AMP + cis-octadec-9-enoyl-coa  (cytosol)

80. b-ketoacyl synthetase (Iso-C14:0), EC 2.3.1.179, 2.3.1.41
   12 H+ + 8 NADPH + 4 Malonyl-acyl-carrierprotein- + Iso-C6:0 ACP => 4 H2O + 8 NADP + 4 CO2 + 4 ACP + Iso-C14:0 ACP  (cytosol)
   Genes: k141_160364_14586_13357

81. b-ketoacyl synthetase (Iso-C15:0), EC 2.3.1.179, 2.3.1.41
   12 H+ + 8 NADPH + 4 Malonyl-acyl-carrierprotein- + Iso-C7:0 ACP => 4 H2O + 8 NADP + 4 CO2 + 4 ACP + iso-C15:0 ACP  (cytosol)
   Genes: k141_160364_14586_13357

82. b-ketoacyl synthetase (C15:0), EC 2.3.1.179, 2.3.1.41
   15 H+ + 10 NADPH + 5 Malonyl-acyl-carrierprotein- + Fatty Acid (n-C5:0 ACP) => 5 H2O + 10 NADP + 5 CO2 + 5 ACP + pentadecanoyl-ACP (n-C15:0ACP)  (cytosol)
   Genes: k141_160364_14586_13357

83. b-ketoacyl synthetase (Iso-C16:0), EC 2.3.1.179, 2.3.1.41
   15 H+ + 10 NADPH + 5 Malonyl-acyl-carrierprotein- + Iso-C6:0 ACP => 5 H2O + 10 NADP + 5 CO2 + 5 ACP + Iso-C16:0 ACP  (cytosol)
   Genes: k141_160364_14586_13357

84. b-ketoacyl synthetase (C17:0), EC 2.3.1.179, 2.3.1.41
   18 H+ + 12 NADPH + 6 Malonyl-acyl-carrierprotein- + Fatty Acid (n-C5:0 ACP) => 6 H2O + 12 NADP + 6 CO2 + 6 ACP + heptadecanoyl-ACP (n-C17:0ACP)  (cytosol)
   Genes: k141_160364_14586_13357

85. MALONYL-ACPDECARBOX-RXN, EC 2.3.1.179, 2.3.1.41
   H+ + Malonyl-acyl-carrierprotein- => CO2 + Acetyl-ACP  (cytosol)
   Genes: k141_160364_14586_13357

Genes: k141_160364_8840_8082, k141_160364_14586_13357, k141_160364_14580_13354

Subsystem: palmitate biosynthesis II (type II fatty acid synthase)